Organism: Saccharomyces cerevisiae
Category: Metabolite Pathway / Metabolic

Summary
The biosynthesis of cardiolipin (CL) begins in the endoplasmic reticulum. Glycerone phosphate interacts with an NADPH resulting in the release of NADP and glycerol 3-phosphate. Glycerol 3-phosphate reacts with glycerol-3-phosphate O-acyltransferase resulting in the release of 1-acyl-sn-glycerol 3-phosphate (lysophosphatidic acid or LysoPA). The resulting compound reacts with an acyl-CoA via lysophosphatidate acyltransferase, resulting in the release of a phosphatidic acid (PA or 1,2-diacyl-sn-glycerol 3-phosphate). Phosphatidic acid is transported to the mitochondrial outer membrane. Once in, it gets transported into the mitochondrial inner membrane. The phosphatidic acid reacts with cytidine triphosphate through a phosphatidate cytidyltransferase resulting in the release of a CDP-diacylglycerol (CDP-DG). The resulting compound reacts with a glycerol 3-phosphate through a CDP-diacylglycerol-glycerol-3-phosphate 3-phosphatidyltransferase resulting in the release of cytidine monophosphate and phosphatidylglycerophosphate (PGP). PGP reacts with phosphatidylglycerophosphatase GEP4 resulting in the release of phosphatidylglycerol (PG). PG reacts with a CDP-DG through a cardiolipin synthase resulting in the release of CL and cytidine monophosphate. Cardiolipin remodelling begins with the removal of an acyl chain to form 1-monolysocardiolipin (1-MLCL) via the lipase Cld1p. This is followed by the enzyme Taz1p transferring an acyl chain from a phospholipid (e.g. phosphatidylcholine) to reform cardiolipin.

Reactions and transport
1. Hydrogen Ion + Glycerone phosphate + NADPH => NADP + Glycerol 3-phosphate
2. (2E)-Hexadecenoyl-CoA + Glycerol 3-phosphate => Coenzyme A + 1-palmitoylglycerol 3-phosphate; catalyst: Glycerol-3-phosphate O-acyltransferase (GPT2, SCT1)
3. Palmityl-CoA + 1-palmitoylglycerol 3-phosphate => Coenzyme A + PA(10:0/15:0); catalyst: oleoyl-CoA: lysophosphatidate acyltransferase (LOA1, ALE1, TGL4, SLC1, TGL5)
4. Transport: PA(10:0/15:0) [Endoplasmic Reticulum] => PA(10:0/15:0) [Mitochondrial Outer Membrane]; transporter: ERMES COMPLEX (MMM1, MDM12, MDM10, MDM34)
5. Transport: PA(10:0/15:0) [Mitochondrial Outer Membrane] => PA(10:0/15:0) [Inner Membrane]; transporter: Ups1/Mdm35p heterodimer (UPS1, MDM35)
6. PA(10:0/15:0) + Cytidine triphosphate + Hydrogen Ion => CDP-DG(10:0/15:0) + Pyrophosphate; catalyst: Phosphatidate cytidylyltransferase (CDS1, TAM41); EC 2.7.7.41
7. CDP-DG(10:0/15:0) + Glycerol 3-phosphate => Cytidine monophosphate + PGP(16:0/16:0) + Hydrogen Ion; catalyst: CDP-diacylglycerol--glycerol-3-phosphate 3-phosphatidyltransferase (PGS1); EC 2.7.8.5
8. Water + PGP(16:0/16:0) => PG(16:0/16:0) + Phosphate; catalyst: Phosphatidylglycerophosphatase GEP4, mitochondrial (GEP4); EC 3.1.3.27
9. PG(16:0/16:0) + CDP-DG(16:0/16:0) => Cytidine monophosphate + Hydrogen Ion + CL(10:0/15:0/15:0/22:1(11Z)); catalyst: Cardiolipin synthase (CMP-forming) (CRD1); EC 2.7.8.41
10. CL(10:0/15:0/15:0/22:1(11Z)) => CL(10:0/15:0/15:0/22:1(11Z)) (the change is not specified)
11. CL(10:0/15:0/15:0/22:1(11Z)) => 1-MLCL(0:0/10:0/15:0/15:0); catalyst: lipase Cldp1 (CENPK1137D_3078)
12. 1-MLCL(0:0/10:0/15:0/15:0) => 2-MLCL(10:0/15:0/15:0/0:0)
13. 2-MLCL(10:0/15:0/15:0/0:0) => 2-MLCL(10:0/15:0/15:0/0:0) (the change is not specified)
14. 2-MLCL(10:0/15:0/15:0/0:0) => CL(10:0/15:0/15:0/22:1(11Z)); catalyst: transacylase Taz1p (CENPK1137D_1833)

Proteins
Glycerol-3-phosphate O-acyltransferase 2 (GPT2, P36148); Glycerol-3-phosphate O-acyltransferase 1 (SCT1, P32784); acyl-CoA:lyso-phospholipid acyltransferase (ALE1, Q08548); Probable 1-acyl-sn-glycerol-3-phosphate acyltransferase (SLC1, P33333); Lipase 4 (TGL4, P36165); Lysophosphatidic acid:oleoyl-CoA acyltransferase 1 (LOA1, Q06508); Lipase 5 (TGL5, Q12043); CDP-diacylglycerol--glycerol-3-phosphate 3-phosphatidyltransferase (PGS1, P25578); Phosphatidate cytidylyltransferase, mitochondrial (TAM41, P53230); Phosphatidylglycerophosphatase GEP4, mitochondrial (GEP4, P38812); Protein UPS1, mitochondrial (UPS1, Q05776); Mitochondrial distribution and morphology protein 34 (MDM34, P53083); Phosphatidate cytidylyltransferase (CDS1, P38221); Mitochondrial distribution and morphology protein 35 (MDM35, O60200); Maintenance of mitochondrial morphology protein 1 (MMM1, P41800); Mitochondrial distribution and morphology protein 10 (MDM10, P18409); Mitochondrial distribution and morphology protein 12 (MDM12, Q92328); Cardiolipin synthase (CMP-forming) (CRD1, Q07560); lipase Cldp1 (CENPK1137D_3078, N1P9W4); transacylase Taz1p (CENPK1137D_1833, N1NWI7)

Metabolites
(2E)-Hexadecenoyl-CoA; 1-MLCL(0:0/10:0/15:0/15:0); 1-palmitoylglycerol 3-phosphate; 2-MLCL(10:0/15:0/15:0/0:0); CDP-DG(10:0/15:0); CDP-DG(16:0/16:0); CL(10:0/15:0/15:0/22:1(11Z)); Coenzyme A; Cytidine monophosphate; Cytidine triphosphate; Glycerol 3-phosphate; Glycerone phosphate; Hydrogen Ion; NADP; NADPH; PA(10:0/15:0); PG(16:0/16:0); PGP(16:0/16:0); Palmityl-CoA; Phosphate; Pyrophosphate; Water

References
PMID 8196651, PMID 7961476, PMID 15210723, PMID 7476212, PMID 8789261, PMID 9169874, PMID 11544256, PMID 8196765, PMID 24374639, PMID 7608137, PMID 1332308, PMID 8972579, PMID 8203164

Pathway: Cardiolipin Biosynthesis CL(10:0/15:0/15:0/22:1(11Z)) (SMP0003960, PW004758)